A KEGG organism pathway
Organism: Thermus thermophilus HB27 (Prokaryotes > Bacteria > Deinococcota > Thermus) (part 2 of 6)
Genes are placed on KEGG's reference pathway by orthology. The organism may not use every step.

Reaction sequence 12:
Step 1: Chorismate <=> Anthranilate. Chorismate + Ammonia <=> Anthranilate + Pyruvate + H2O (R00985, EC 4.1.3.27). Catalysed by anthranilate synthase component I: TT_C1493; anthranilate synthase component II: TT_C1492. Alternatively: Chorismate + L-Glutamine <=> Anthranilate + Pyruvate + L-Glutamate (R00986, EC 4.1.3.27). Catalysed by anthranilate synthase component I: TT_C1493; anthranilate synthase component II: TT_C1492.
Step 2: Anthranilate <=> N-(5-Phospho-D-ribosyl)anthranilate. N-(5-Phospho-D-ribosyl)anthranilate + Diphosphate <=> Anthranilate + 5-Phospho-alpha-D-ribose 1-diphosphate (R01073, EC 2.4.2.18). Catalysed by anthranilate phosphoribosyltransferase: TT_C1491.
Step 3: N-(5-Phospho-D-ribosyl)anthranilate <=> 1-(2-Carboxyphenylamino)-1-deoxy-D-ribulose 5-phosphate (R03509, EC 5.3.1.24). Catalysed by phosphoribosylanthranilate isomerase: TT_C1929.
Step 4: 1-(2-Carboxyphenylamino)-1-deoxy-D-ribulose 5-phosphate <=> Indoleglycerol phosphate. 1-(2-Carboxyphenylamino)-1-deoxy-D-ribulose 5-phosphate <=> Indoleglycerol phosphate + CO2 + H2O (R03508, EC 4.1.1.48). Catalysed by indole-3-glycerol phosphate synthase: TT_C0800.
Step 5: Indoleglycerol phosphate <=> L-Tryptophan. L-Serine + Indoleglycerol phosphate <=> L-Tryptophan + D-Glyceraldehyde 3-phosphate + H2O (R02722, EC 4.2.1.20). Catalysed by tryptophan synthase alpha chain: TT_C0729; tryptophan synthase beta chain: TT_C0730.

Reaction sequence 13:
Step 1: Acetyl-CoA + Oxaloacetate <=> Citrate. Reaction R00351 (TT_C0978), as in step 1 of reaction sequence 2.
Step 2: Citrate <=> cis-Aconitate. Reaction R01325 (TT_C0374), as in step 2 of reaction sequence 2.
Step 3: cis-Aconitate <=> Isocitrate. Reaction R01900 (TT_C0374), as in step 2 of reaction sequence 2.
Step 4: Isocitrate <=> Glyoxylate. Isocitrate <=> Succinate + Glyoxylate (R00479, EC 4.1.3.1). Catalysed by isocitrate/methylisocitrate lyase: TT_C1485.
Step 5: Acetyl-CoA + Glyoxylate <=> (S)-Malate. (S)-Malate + CoA <=> Acetyl-CoA + H2O + Glyoxylate (R00472, EC 2.3.3.9). Catalysed by malate synthase: TT_C0130.
Step 6: (S)-Malate <=> Oxaloacetate. Reaction R00342 (TT_C0168), as in step 10 of reaction sequence 2.

Reaction sequence 14:
Step 1: L-Aspartate <=> 4-Phospho-L-aspartate. ATP + L-Aspartate <=> ADP + 4-Phospho-L-aspartate (R00480, EC 2.7.2.4). Catalysed by aspartate kinase: TT_C0166.
Step 2: 4-Phospho-L-aspartate <=> L-Aspartate 4-semialdehyde. L-Aspartate 4-semialdehyde + Orthophosphate + NADP+ <=> 4-Phospho-L-aspartate + NADPH + H+ (R02291, EC 1.2.1.11). Catalysed by aspartate-semialdehyde dehydrogenase: TT_C0177.
Step 3: L-Aspartate 4-semialdehyde <=> L-Homoserine. L-Homoserine + NAD+ <=> L-Aspartate 4-semialdehyde + NADH + H+ (R01773, EC 1.1.1.3). Catalysed by homoserine dehydrogenase: TT_C0115. Alternatively: L-Homoserine + NADP+ <=> L-Aspartate 4-semialdehyde + NADPH + H+ (R01775, EC 1.1.1.3). Catalysed by homoserine dehydrogenase: TT_C0115.
Step 4: L-Homoserine <=> O-Phospho-L-homoserine. ATP + L-Homoserine <=> ADP + O-Phospho-L-homoserine (R01771, EC 2.7.1.39). Catalysed by homoserine kinase: TT_C1028.
Step 5: O-Phospho-L-homoserine <=> L-Threonine. O-Phospho-L-homoserine + H2O <=> L-Threonine + Orthophosphate (R01466, EC 4.2.3.1). Catalysed by threonine synthase: TT_C0117.

Reaction sequence 15 (genes listed for only part of it):
Step 1: Geranylgeranyl diphosphate <=> Prephytoene diphosphate. 2 Geranylgeranyl diphosphate <=> Diphosphate + Prephytoene diphosphate (R02065, EC 2.5.1.32). Catalysed by 15-cis-phytoene synthase: TT_P0057.
Step 2: Prephytoene diphosphate <=> 15-cis-Phytoene. Prephytoene diphosphate <=> Diphosphate + 15-cis-Phytoene (R04218, EC 2.5.1.32). Catalysed by 15-cis-phytoene synthase: TT_P0057.
Step 3: 15-cis-Phytoene <=> 15,9'-dicis-Phytofluene. Reaction R09653. No gene is listed for this step.
Step 4: 15,9'-dicis-Phytofluene <=> 9,15,9'-tricis-zeta-Carotene. Reaction R09654. No gene is listed for this step.
Step 5: 9,15,9'-tricis-zeta-Carotene <=> 9,9'-dicis-zeta-Carotene. Reaction R09655. No gene is listed for this step.
Step 6: 9,9'-dicis-zeta-Carotene <=> 7,9,9'-tricis-Neurosporene. Reaction R09656. No gene is listed for this step.
Step 7: 7,9,9'-tricis-Neurosporene <=> 7,9,7',9'-tetracis-Lycopene. Reaction R09658. No gene is listed for this step.
Step 8: 7,9,7',9'-tetracis-Lycopene <=> Lycopene. Reaction R07512. No gene is listed for this step.
Step 9: From the product of step 2: 15-cis-Phytoene <=> all-trans-Phytofluene. 15-cis-Phytoene + Acceptor <=> all-trans-Phytofluene + Reduced acceptor (R09692, EC 1.3.99.28, 1.3.99.29, 1.3.99.31). Catalysed by phytoene desaturase: TT_P0066.
Step 10: all-trans-Phytofluene <=> all-trans-zeta-Carotene. all-trans-Phytofluene + Acceptor <=> all-trans-zeta-Carotene + Reduced acceptor (R04787, EC 1.3.99.28, 1.3.99.29, 1.3.99.31). Catalysed by phytoene desaturase: TT_P0066.
Step 11: all-trans-zeta-Carotene <=> all-trans-Neurosporene. all-trans-zeta-Carotene + Reduced acceptor + Oxygen <=> all-trans-Neurosporene + 2 H2O + Acceptor (R04798, EC 1.3.99.26, 1.3.99.28, 1.3.99.31). Catalysed by phytoene desaturase: TT_P0066.
Step 12: all-trans-Neurosporene <=> Lycopene. all-trans-Neurosporene + Reduced acceptor + Oxygen <=> Lycopene + Acceptor + 2 H2O (R04800, EC 1.3.99.26, 1.3.99.31). Catalysed by phytoene desaturase: TT_P0066.

Reaction sequence 16:
Step 1: Chorismate <=> 3-[(1-Carboxyvinyl)oxy]benzoate. Chorismate <=> 3-[(1-Carboxyvinyl)oxy]benzoate + H2O (R10666, EC 4.2.1.151). Catalysed by chorismate dehydratase: TT_C0451.
Step 2: 3-[(1-Carboxyvinyl)oxy]benzoate <=> 6-Amino-6-deoxyfutalosine. S-Adenosyl-L-methionine + 3-[(1-Carboxyvinyl)oxy]benzoate + H2O <=> 6-Amino-6-deoxyfutalosine + L-Methionine + HCO3- (R10667, EC 2.5.1.120). Catalysed by aminodeoxyfutalosine synthase: TT_C0452.
Step 3: 6-Amino-6-deoxyfutalosine <=> Futalosine. 6-Amino-6-deoxyfutalosine + H2O <=> Futalosine + Ammonia (R10695, EC 3.5.4.40). Catalysed by aminodeoxyfutalosine deaminase: TT_C0517.
Step 4: Futalosine <=> Dehypoxanthine futalosine. Futalosine + H2O <=> Dehypoxanthine futalosine + Hypoxanthine (R08587, EC 3.2.2.26). Catalysed by futalosine hydrolase: TT_C0188.
Step 5: Dehypoxanthine futalosine <=> Cyclic dehypoxanthine futalosine. Dehypoxanthine futalosine + S-Adenosyl-L-methionine <=> Cyclic dehypoxanthine futalosine + 5'-Deoxyadenosine + L-Methionine (R08588, EC 1.21.98.1). Catalysed by cyclic dehypoxanthinyl futalosine synthase: TT_C0727.
Step 6: Cyclic dehypoxanthine futalosine <=> 1,4-Dihydroxy-6-naphthoate. Cyclic dehypoxanthine futalosine <=> 1,4-Dihydroxy-6-naphthoate + Glycerone (R08589, EC 4.1.99.29). Catalysed by 5,8-dihydroxy-2-naphthoate synthase: TT_C1203.

Reaction sequence 17:
Step 1: L-2-Aminoadipate <=> LysW-gamma-L-alpha-aminoadipate. L-2-Aminoadipate + alpha-Aminoadipate carrier protein LysW + ATP <=> LysW-gamma-L-alpha-aminoadipate + ADP + Orthophosphate (R09775, EC 6.3.2.43). Catalysed by [lysine-biosynthesis-protein LysW]---L-2-aminoadipate ligase: TT_C1543.
Step 2: LysW-gamma-L-alpha-aminoadipate <=> LysW-gamma-L-alpha-aminoadipyl 6-phosphate. LysW-gamma-L-alpha-aminoadipate + ATP <=> LysW-gamma-L-alpha-aminoadipyl 6-phosphate + ADP (R09776, EC 2.7.2.17). Catalysed by [amino group carrier protein]-L-2-aminoadipate/L-glutamate 6-kinase: TT_C1541.
Step 3: LysW-gamma-L-alpha-aminoadipyl 6-phosphate <=> LysW-gamma-L-alpha-aminoadipate 6-semialdehyde. LysW-gamma-L-alpha-aminoadipyl 6-phosphate + NADPH + H+ <=> LysW-gamma-L-alpha-aminoadipate 6-semialdehyde + NADP+ + Orthophosphate (R09777, EC 1.2.1.103). Catalysed by [amino group carrier protein]-6-phospho-L-2-aminoadipate/5-phospho-L-glutamate reductase: TT_C1542.
Step 4: LysW-gamma-L-alpha-aminoadipate 6-semialdehyde <=> LysW-gamma-L-lysine. LysW-gamma-L-alpha-aminoadipate 6-semialdehyde + L-Glutamate <=> LysW-gamma-L-lysine + 2-Oxoglutarate (R09778, EC 2.6.1.118). Catalysed by [amino-group carrier protein]-gamma-(L-lysyl/L-ornithyl)-L-glutamate aminotransferase: TT_C1393.
Step 5: LysW-gamma-L-lysine <=> L-Lysine. LysW-gamma-L-lysine + H2O <=> L-Lysine + alpha-Aminoadipate carrier protein LysW (R09779, EC 3.5.1.130). Catalysed by [amino group carrier protein]-lysine/ornithine hydrolase: TT_C1396.

Reaction sequence 18:
Step 1: IMP <=> Xanthosine 5'-phosphate. IMP + NAD+ + H2O <=> Xanthosine 5'-phosphate + NADH + H+ (R01130, EC 1.1.1.205). Catalysed by IMP dehydrogenase: TT_C0064.
Step 2: Xanthosine 5'-phosphate <=> GMP. ATP + Xanthosine 5'-phosphate + Ammonia <=> AMP + Diphosphate + GMP (R01230, EC 6.3.5.2). Catalysed by GMP synthase (glutamine-hydrolysing): TT_C1187. Alternatively: ATP + Xanthosine 5'-phosphate + L-Glutamine + H2O <=> AMP + Diphosphate + GMP + L-Glutamate (R01231, EC 6.3.5.2). Catalysed by GMP synthase (glutamine-hydrolysing): TT_C1187.
Step 3: GMP <=> GDP. ATP + GMP <=> ADP + GDP (R00332, EC 2.7.4.8). Catalysed by guanylate kinase: TT_C1197.
Step 4: GDP <=> GTP. ATP + GDP <=> ADP + GTP (R00330, EC 2.7.4.6). Catalysed by nucleoside-diphosphate kinase: TT_C1798.

Reaction sequence 19:
Step 1: UMP <=> UDP. ATP + UMP <=> ADP + UDP (R00158, EC 2.7.4.22). Catalysed by uridylate kinase: TT_C0507.
Step 2: UDP <=> UTP. ATP + UDP <=> ADP + UTP (R00156, EC 2.7.4.6). Catalysed by nucleoside-diphosphate kinase: TT_C1798.
Step 3: UTP <=> CTP. ATP + UTP + Ammonia <=> ADP + Orthophosphate + CTP (R00571, EC 6.3.4.2). Catalysed by CTP synthase: TT_C1102. Alternatively: ATP + UTP + L-Glutamine + H2O <=> ADP + Orthophosphate + CTP + L-Glutamate (R00573, EC 6.3.4.2). Catalysed by CTP synthase: TT_C1102.
Step 4: CTP <=> CDP. ATP + CDP <=> ADP + CTP (R00570, EC 2.7.4.6). Catalysed by nucleoside-diphosphate kinase: TT_C1798.

Reaction sequence 20:
Step 1: 2-Oxoglutarate + Acetyl-CoA <=> (R)-2-Hydroxybutane-1,2,4-tricarboxylate. Acetyl-CoA + H2O + 2-Oxoglutarate <=> (R)-2-Hydroxybutane-1,2,4-tricarboxylate + CoA (R00271, EC 2.3.3.14). Catalysed by homocitrate synthase: TT_C1550.
Step 2: (R)-2-Hydroxybutane-1,2,4-tricarboxylate <=> (Z)-But-1-ene-1,2,4-tricarboxylate. (R)-2-Hydroxybutane-1,2,4-tricarboxylate <=> (Z)-But-1-ene-1,2,4-tricarboxylate + H2O (R03444, EC 4.2.1.114). Catalysed by methanogen homoaconitase large subunit: TT_C1547; methanogen homoaconitase small subunit: TT_C1546.
Step 3: (Z)-But-1-ene-1,2,4-tricarboxylate <=> Homoisocitrate. Homoisocitrate <=> (Z)-But-1-ene-1,2,4-tricarboxylate + H2O (R04371, EC 4.2.1.114). Catalysed by methanogen homoaconitase large subunit: TT_C1547; methanogen homoaconitase small subunit: TT_C1546.
Alternative to steps 2-3: (R)-2-Hydroxybutane-1,2,4-tricarboxylate <=> Homoisocitrate (R09720, EC 4.2.1.114). Catalysed by methanogen homoaconitase large subunit: TT_C1547; methanogen homoaconitase small subunit: TT_C1546.
Step 4: Homoisocitrate <=> 2-Oxoadipate. Homoisocitrate + NAD+ <=> 2-Oxoadipate + CO2 + NADH + H+ (R01934, EC 1.1.1.87). Catalysed by homoisocitrate dehydrogenase: TT_C1012.

Reaction sequence 21:
Step 1: L-Aspartate <=> Iminoaspartate. L-Aspartate + Oxygen <=> Iminoaspartate + Hydrogen peroxide (R00481, EC 1.4.3.16). Catalysed by L-aspartate oxidase: TT_C0619.
Step 2: Iminoaspartate <=> Quinolinate. Quinolinate + 2 H2O + Orthophosphate <=> Iminoaspartate + Glycerone phosphate (R04292, EC 2.5.1.72). Catalysed by quinolinate synthase: TT_C0620.
Step 3: Quinolinate <=> Nicotinate D-ribonucleotide. Nicotinate D-ribonucleotide + Diphosphate + CO2 <=> Quinolinate + 5-Phospho-alpha-D-ribose 1-diphosphate (R03348, EC 2.4.2.19). Catalysed by nicotinate-nucleotide pyrophosphorylase (carboxylating): TT_C0621.
Step 4: Nicotinate D-ribonucleotide <=> Deamino-NAD+. ATP + Nicotinate D-ribonucleotide <=> Diphosphate + Deamino-NAD+ (R03005, EC 2.7.7.18). Catalysed by nicotinate-nucleotide adenylyltransferase: TT_C1421.
Step 5: Deamino-NAD+ <=> NAD+. ATP + Deamino-NAD+ + Ammonia <=> AMP + Diphosphate + NAD+ (R00189, EC 6.3.1.5). Catalysed by NAD+ synthase: TT_C1538.

Reaction sequence 22:
Step 1: D-Fructose 6-phosphate + D-Glyceraldehyde 3-phosphate <=> D-Erythrose 4-phosphate + D-Xylulose 5-phosphate (R01067, EC 2.2.1.1). Catalysed by transketolase: TT_C1896.
Step 2: D-Erythrose 4-phosphate + D-Fructose 6-phosphate <=> Sedoheptulose 7-phosphate + D-Glyceraldehyde 3-phosphate. Sedoheptulose 7-phosphate + D-Glyceraldehyde 3-phosphate <=> D-Erythrose 4-phosphate + D-Fructose 6-phosphate (R08575, EC 2.2.1.2). Catalysed by transaldolase: TT_C0701.
Step 3: Sedoheptulose 7-phosphate + D-Glyceraldehyde 3-phosphate <=> D-Ribose 5-phosphate + D-Xylulose 5-phosphate (R01641, EC 2.2.1.1). Catalysed by transketolase: TT_C1896.
Step 4: D-Xylulose 5-phosphate <=> D-Ribulose 5-phosphate. D-Ribulose 5-phosphate <=> D-Xylulose 5-phosphate (R01529, EC 5.1.3.1). Catalysed by ribulose-phosphate 3-epimerase: TT_C1898.
Step 5: D-Ribulose 5-phosphate <=> D-Ribose 5-phosphate. D-Ribose 5-phosphate <=> D-Ribulose 5-phosphate (R01056, EC 5.3.1.6). Catalysed by ribose 5-phosphate isomerase A: TT_C0932.

Reaction sequence 23:
Step 1: Pantothenate <=> D-4'-Phosphopantothenate. ATP + Pantothenate <=> ADP + D-4'-Phosphopantothenate (R03018, EC 2.7.1.33). Catalysed by type III pantothenate kinase: TT_C1008.
Step 2: D-4'-Phosphopantothenate <=> (R)-4'-Phosphopantothenoyl-L-cysteine. CTP + D-4'-Phosphopantothenate + L-Cysteine <=> CMP + Diphosphate + (R)-4'-Phosphopantothenoyl-L-cysteine (R04231, EC 6.3.2.5). Catalysed by phosphopantothenoylcysteine decarboxylase / phosphopantothenate---cysteine ligase: TT_C1195.
Step 3: (R)-4'-Phosphopantothenoyl-L-cysteine <=> Pantetheine 4'-phosphate. (R)-4'-Phosphopantothenoyl-L-cysteine <=> Pantetheine 4'-phosphate + CO2 (R03269, EC 4.1.1.36). Catalysed by phosphopantothenoylcysteine decarboxylase / phosphopantothenate---cysteine ligase: TT_C1195.
Step 4: Pantetheine 4'-phosphate <=> Dephospho-CoA. ATP + Pantetheine 4'-phosphate <=> Diphosphate + Dephospho-CoA (R03035, EC 2.7.7.3). Catalysed by pantetheine-phosphate adenylyltransferase: TT_C0560.
Step 5: Dephospho-CoA <=> CoA. ATP + Dephospho-CoA <=> ADP + CoA (R00130, EC 2.7.1.24). Catalysed by dephospho-CoA kinase: TT_C0557.

Reaction sequence 24:
Step 1: IMP <=> N6-(1,2-Dicarboxyethyl)-AMP. GTP + IMP + L-Aspartate <=> GDP + Orthophosphate + N6-(1,2-Dicarboxyethyl)-AMP (R01135, EC 6.3.4.4). Catalysed by adenylosuccinate synthase: TT_C1764.
Step 2: N6-(1,2-Dicarboxyethyl)-AMP <=> AMP. N6-(1,2-Dicarboxyethyl)-AMP <=> Fumarate + AMP (R01083, EC 4.3.2.2). Catalysed by adenylosuccinate lyase: TT_C1149.
Step 3: AMP <=> ADP. ATP + AMP <=> 2 ADP (R00127, EC 2.7.4.3). Catalysed by adenylate kinase: TT_C1307.
Step 4: ADP <=> ATP. ATP + NDP <=> ADP + Nucleoside triphosphate (R00331, EC 2.7.4.6). Catalysed by nucleoside-diphosphate kinase: TT_C1798.

Reaction sequence 25:
Step 1: Tetrahydrofolate <=> 5,10-Methylenetetrahydrofolate. 5,10-Methylenetetrahydrofolate + Glycine + H2O <=> Tetrahydrofolate + L-Serine (R00945, EC 2.1.2.1). Catalysed by glycine hydroxymethyltransferase: TT_C1160.
Step 2: 5,10-Methylenetetrahydrofolate <=> 5,10-Methenyltetrahydrofolate. 5,10-Methylenetetrahydrofolate + NADP+ <=> 5,10-Methenyltetrahydrofolate + NADPH (R01220, EC 1.5.1.5). Catalysed by methylenetetrahydrofolate dehydrogenase (NADP+) / methenyltetrahydrofolate cyclohydrolase: TT_C0755.
Step 3: 5,10-Methenyltetrahydrofolate <=> 10-Formyltetrahydrofolate. 5,10-Methenyltetrahydrofolate + H2O <=> 10-Formyltetrahydrofolate + H+ (R01655, EC 3.5.4.9). Catalysed by methylenetetrahydrofolate dehydrogenase (NADP+) / methenyltetrahydrofolate cyclohydrolase: TT_C0755.
Step 4: 10-Formyltetrahydrofolate <=> Tetrahydrofolate. Tetrahydrofolate + Formate + ATP <=> ADP + Orthophosphate + 10-Formyltetrahydrofolate (R00943, EC 6.3.4.3). Catalysed by formate--tetrahydrofolate ligase: TT_C1707.

Reaction sequence 26:
Step 1: Glycine + Lipoylprotein <=> [Protein]-S8-aminomethyldihydrolipoyllysine + CO2 (R03425, EC 1.4.4.2). Catalysed by glycine cleavage system P protein (glycine dehydrogenase) subunit 1: TT_C0150; glycine cleavage system P protein (glycine dehydrogenase) subunit 2: TT_C0151.
Step 2: [Protein]-S8-aminomethyldihydrolipoyllysine + Tetrahydrofolate <=> Dihydrolipoylprotein + 5,10-Methylenetetrahydrofolate + Ammonia (R04125, EC 2.1.2.10). Catalysed by glycine cleavage system T protein (aminomethyltransferase): TT_C0148.
Step 3: Dihydrolipoylprotein <=> Lipoylprotein. Dihydrolipoylprotein + NAD+ <=> Lipoylprotein + NADH + H+ (R03815, EC 1.8.1.4). Catalysed by dihydrolipoyl dehydrogenase: TT_C1700, TT_C1753.
Step 4: From the substrate of step 2: Glycine + Tetrahydrofolate <=> Ammonia + 5,10-Methylenetetrahydrofolate. Glycine + Tetrahydrofolate + NAD+ <=> 5,10-Methylenetetrahydrofolate + Ammonia + CO2 + NADH + H+ (R01221, EC 1.4.1.27). Catalysed by glycine cleavage system P protein (glycine dehydrogenase) subunit 1: TT_C0150; glycine cleavage system P protein (glycine dehydrogenase) subunit 2: TT_C0151; dihydrolipoyl dehydrogenase: TT_C1700, TT_C1753; glycine cleavage system T protein (aminomethyltransferase): TT_C0148; glycine cleavage system H protein: TT_C0149.

Reaction sequence 27:
Step 1: 3-Methyl-2-oxobutanoic acid + Acetyl-CoA <=> alpha-Isopropylmalate. alpha-Isopropylmalate + CoA <=> Acetyl-CoA + 3-Methyl-2-oxobutanoic acid + H2O (R01213, EC 2.3.3.13). Catalysed by 2-isopropylmalate synthase: TT_C0847, TT_C0849.
Step 2: alpha-Isopropylmalate => (2R,3S)-3-Isopropylmalate. alpha-Isopropylmalate <=> 2-Isopropylmaleate + H2O (R03968, EC 4.2.1.33). Catalysed by 3-isopropylmalate/(R)-2-methylmalate dehydratase large subunit: TT_C0865; 3-isopropylmalate/(R)-2-methylmalate dehydratase small subunit: TT_C0866. Then: (2R,3S)-3-Isopropylmalate <=> 2-Isopropylmaleate + H2O (R04001, EC 4.2.1.33). Catalysed by 3-isopropylmalate/(R)-2-methylmalate dehydratase large subunit: TT_C0865; 3-isopropylmalate/(R)-2-methylmalate dehydratase small subunit: TT_C0866.
Step 3: (2R,3S)-3-Isopropylmalate <=> 4-Methyl-2-oxopentanoate. (2R,3S)-3-Isopropylmalate + NAD+ <=> (2S)-2-Isopropyl-3-oxosuccinate + NADH + H+ (R04426, EC 1.1.1.85). Catalysed by 3-isopropylmalate dehydrogenase: TT_C0867. Then: 4-Methyl-2-oxopentanoate + CO2 <=> (2S)-2-Isopropyl-3-oxosuccinate (R01652). Non-enzymatic.

Reaction sequence 28 (genes listed for only part of it):
Step 1: Acetyl-CoA <=> Malonyl-CoA. ATP + Acetyl-CoA + HCO3- <=> ADP + Orthophosphate + Malonyl-CoA (R00742, EC 6.4.1.2). Catalysed by acetyl-CoA carboxylase, biotin carboxylase subunit: TT_C0758; acetyl-CoA carboxylase carboxyl transferase subunit alpha: TT_C1408; acetyl-CoA carboxylase carboxyl transferase subunit beta: TT_C1409; acetyl-CoA carboxylase biotin carboxyl carrier protein: TT_C0759.
Step 2: Malonyl-CoA <=> Malonyl-[acyl-carrier protein]. Malonyl-CoA + Acyl-carrier protein <=> CoA + Malonyl-[acyl-carrier protein] (R01626, EC 2.3.1.39). Catalysed by [acyl-carrier-protein] S-malonyltransferase: TT_C0048.
Step 3: From the substrate of step 1: Acetyl-CoA <=> Acetyl-[acyl-carrier protein]. Reaction R01624. No gene is listed for this step.
Step 4: Acetyl-[acyl-carrier protein] + Malonyl-[acyl-carrier protein] <=> Acetoacetyl-[acp]. Reaction R04355 (TT_C0045), as in step 1 of reaction sequence 1.
Alternative to steps 3-4: Acetyl-CoA + Malonyl-[acyl-carrier protein] <=> Acetoacetyl-[acp]. Acetyl-CoA + Malonyl-[acyl-carrier protein] <=> Acetoacetyl-[acp] + CoA + CO2 (R10707, EC 2.3.1.180). Catalysed by 3-oxoacyl-[acyl-carrier-protein] synthase III: TT_C0049, TT_C0343.

Reaction sequence 29:
Step 1: Octanoyl-[acp] <=> [Lipoyl-carrier protein E2]-N6-octanoyl-L-lysine. Octanoyl-[acp] + Lipoyl-carrier protein E2 <=> [Lipoyl-carrier protein E2]-N6-octanoyl-L-lysine + Acyl-carrier protein (R12427, EC 2.3.1.181). Catalysed by lipoyl(octanoyl) transferase: TT_C1746.
Step 2: [Lipoyl-carrier protein E2]-N6-octanoyl-L-lysine <=> Enzyme N6-(dihydrolipoyl)lysine. [Lipoyl-carrier protein E2]-N6-octanoyl-L-lysine + [Fe-S] cluster scaffold protein carrying a [4Fe-4S]2+ cluster + 2 S-Adenosyl-L-methionine + 2 Reduced [2Fe-2S] ferredoxin + 8 H+ <=> Enzyme N6-(dihydrolipoyl)lysine + [Fe-S] cluster scaffold protein + 2 Hydrogen sulfide + 4 Fe2+ + 2 L-Methionine + 2 5'-Deoxyadenosine + 2 Oxidized [2Fe-2S] ferredoxin (R12423, EC 2.8.1.8). Catalysed by lipoyl synthase: TT_C1747.
Step 3: From the substrate of step 1: Octanoyl-[acp] <=> [Glycine cleavage system H]-N6-octanoyl-L-lysine. Octanoyl-[acp] + Glycine cleavage system H <=> [Glycine cleavage system H]-N6-octanoyl-L-lysine + Acyl-carrier protein (R12428, EC 2.3.1.181). Catalysed by lipoyl(octanoyl) transferase: TT_C1746.
Step 4: [Glycine cleavage system H]-N6-octanoyl-L-lysine <=> Dihydrolipoylprotein. [Glycine cleavage system H]-N6-octanoyl-L-lysine + [Fe-S] cluster scaffold protein carrying a [4Fe-4S]2+ cluster + 2 S-Adenosyl-L-methionine + 2 Reduced [2Fe-2S] ferredoxin + 8 H+ <=> Dihydrolipoylprotein + [Fe-S] cluster scaffold protein + 2 Hydrogen sulfide + 4 Fe2+ + 2 L-Methionine + 2 5'-Deoxyadenosine + 2 Oxidized [2Fe-2S] ferredoxin (R12424, EC 2.8.1.8). Catalysed by lipoyl synthase: TT_C1747.

Reaction sequence 30:
Step 1: Lycopene <=> gamma-Carotene (R05341, EC 5.5.1.19). Catalysed by lycopene beta-cyclase: TT_P0060.
Step 2: gamma-Carotene <=> beta-Carotene (R03824, EC 5.5.1.19). Catalysed by lycopene beta-cyclase: TT_P0060.
Step 3: beta-Carotene => beta-Cryptoxanthin. beta-Carotene + 2 Reduced ferredoxin + H+ + Oxygen <=> beta-Cryptoxanthin + 2 Oxidized ferredoxin + H2O (R07558, EC 1.14.15.24). Catalysed by beta-carotene 3-hydroxylase: TT_P0059.
Step 4: beta-Cryptoxanthin => Zeaxanthin. beta-Cryptoxanthin + 2 Reduced ferredoxin + H+ + Oxygen <=> Zeaxanthin + 2 Oxidized ferredoxin + H2O (R07559, EC 1.14.15.24). Catalysed by beta-carotene 3-hydroxylase: TT_P0059.

Reaction sequence 31:
Step 1: Dimethylallyl diphosphate + Isopentenyl diphosphate <=> Geranyl diphosphate. Dimethylallyl diphosphate + Isopentenyl diphosphate <=> Diphosphate + Geranyl diphosphate (R01658, EC 2.5.1.1). Catalysed by geranylgeranyl diphosphate synthase, type II: TT_C1986.
Step 2: Geranyl diphosphate + Isopentenyl diphosphate <=> trans,trans-Farnesyl diphosphate. Geranyl diphosphate + Isopentenyl diphosphate <=> Diphosphate + trans,trans-Farnesyl diphosphate (R02003, EC 2.5.1.10). Catalysed by geranylgeranyl diphosphate synthase, type II: TT_C1986.
Step 3: trans,trans-Farnesyl diphosphate + Isopentenyl diphosphate <=> Geranylgeranyl diphosphate. trans,trans-Farnesyl diphosphate + Isopentenyl diphosphate <=> Diphosphate + Geranylgeranyl diphosphate (R02061, EC 2.5.1.29). Catalysed by geranylgeranyl diphosphate synthase, type II: TT_C1986.

Reaction sequence 32:
Step 1: L-Glutamate <=> L-Glutamyl 5-phosphate. ATP + L-Glutamate <=> ADP + L-Glutamyl 5-phosphate (R00239, EC 2.7.2.11). Catalysed by glutamate 5-kinase: TT_C1563.
Step 2: L-Glutamyl 5-phosphate <=> L-Glutamate 5-semialdehyde. L-Glutamate 5-semialdehyde + Orthophosphate + NADP+ <=> L-Glutamyl 5-phosphate + NADPH + H+ (R03313, EC 1.2.1.41). Catalysed by glutamate-5-semialdehyde dehydrogenase: TT_C1564.
Step 3: L-Glutamate 5-semialdehyde <=> (S)-1-Pyrroline-5-carboxylate. L-Glutamate 5-semialdehyde <=> (S)-1-Pyrroline-5-carboxylate + H2O (R03314). Non-enzymatic.
Step 4: (S)-1-Pyrroline-5-carboxylate <=> L-Proline. L-Proline + NADP+ <=> (S)-1-Pyrroline-5-carboxylate + NADPH + H+ (R01251, EC 1.5.1.2). Catalysed by pyrroline-5-carboxylate reductase: TT_C0500.

Reaction sequence 33:
Step 1: Pyruvate + Thiamin diphosphate => 2-(alpha-Hydroxyethyl)thiamine diphosphate. Pyruvate + Thiamin diphosphate <=> 2-(alpha-Hydroxyethyl)thiamine diphosphate + CO2 (R00014, EC 1.2.4.1, 2.2.1.6). Catalysed by pyruvate dehydrogenase E1 component subunit alpha: TT_C0569; pyruvate dehydrogenase E1 component subunit beta: TT_C0568; pyruvate dehydrogenase E1 component: TT_C1801; acetolactate synthase I/II/III large subunit: TT_C0852; acetolactate synthase I/III small subunit: TT_C0851.
Step 2: 2-(alpha-Hydroxyethyl)thiamine diphosphate + Enzyme N6-(lipoyl)lysine <=> [Dihydrolipoyllysine-residue acetyltransferase] S-acetyldihydrolipoyllysine + Thiamin diphosphate (R03270, EC 1.2.4.1). Catalysed by pyruvate dehydrogenase E1 component subunit alpha: TT_C0569; pyruvate dehydrogenase E1 component subunit beta: TT_C0568; pyruvate dehydrogenase E1 component: TT_C1801.
Step 3: [Dihydrolipoyllysine-residue acetyltransferase] S-acetyldihydrolipoyllysine => Acetyl-CoA + Enzyme N6-(dihydrolipoyl)lysine. Acetyl-CoA + Enzyme N6-(dihydrolipoyl)lysine <=> CoA + [Dihydrolipoyllysine-residue acetyltransferase] S-acetyldihydrolipoyllysine (R02569, EC 2.3.1.12). Catalysed by pyruvate dehydrogenase E2 component (dihydrolipoyllysine-residue acetyltransferase): TT_C1802.
Alternative to steps 1-3: Pyruvate <=> Acetyl-CoA. Pyruvate + CoA + NAD+ <=> Acetyl-CoA + CO2 + NADH + H+ (R00209, EC 1.2.1.104). Catalysed by pyruvate dehydrogenase E1 component subunit alpha: TT_C0569; pyruvate dehydrogenase E1 component subunit beta: TT_C0568; pyruvate dehydrogenase E1 component: TT_C1801; dihydrolipoyl dehydrogenase: TT_C1700, TT_C1753; pyruvate dehydrogenase E2 component (dihydrolipoyllysine-residue acetyltransferase): TT_C1802. Alternatively: 2 Reduced ferredoxin + Acetyl-CoA + CO2 + 2 H+ <=> 2 Oxidized ferredoxin + Pyruvate + CoA (R01196, EC 1.2.7.11). Catalysed by 2-oxoglutarate/2-oxoacid ferredoxin oxidoreductase subunit alpha: TT_C1591; 2-oxoglutarate/2-oxoacid ferredoxin oxidoreductase subunit beta: TT_C1592.
Step 4: Enzyme N6-(dihydrolipoyl)lysine <=> Enzyme N6-(lipoyl)lysine. Reaction R07618 (TT_C1700, TT_C1753), as in step 6 of reaction sequence 2.

Reaction sequence 34:
Step 1: Carbamoyl phosphate + L-Ornithine <=> L-Citrulline. Carbamoyl phosphate + L-Ornithine <=> Orthophosphate + L-Citrulline (R01398, EC 2.1.3.3). Catalysed by ornithine carbamoyltransferase: TT_C0838.
Step 2: L-Citrulline + L-Aspartate <=> N-(L-Arginino)succinate. ATP + L-Citrulline + L-Aspartate <=> AMP + Diphosphate + N-(L-Arginino)succinate (R01954, EC 6.3.4.5). Catalysed by argininosuccinate synthase: TT_C1701.
Step 3: N-(L-Arginino)succinate <=> L-Arginine + Fumarate. N-(L-Arginino)succinate <=> Fumarate + L-Arginine (R01086, EC 4.3.2.1). Catalysed by argininosuccinate lyase: TT_C1702.

Reaction sequence 35 (genes listed for only part of it):
Step 1: D-Glucose 1-phosphate <=> UDP-glucose. Reaction R00289. No gene is listed for this step.
Step 2: UDP-glucose <=> Amylose. Reaction R00292. No gene is listed for this step.
Step 3: From the substrate of step 1: D-Glucose 1-phosphate <=> ADP-glucose. ATP + D-Glucose 1-phosphate <=> Diphosphate + ADP-glucose (R00948, EC 2.7.7.27). Catalysed by glucose-1-phosphate adenylyltransferase: TT_C1976.
Step 4: ADP-glucose <=> Amylose. ADP-glucose + Amylose <=> ADP + Amylose (R02421, EC 2.4.1.21). Catalysed by starch synthase: TT_C1980.
Step 5: Amylose <=> Starch (R02110, EC 2.4.1.18). Catalysed by 1,4-alpha-glucan branching enzyme: TT_C1540.

Reaction sequence 36:
Step 1: alpha-D-Galactose <=> alpha-D-Galactose 1-phosphate. ATP + alpha-D-Galactose <=> ADP + alpha-D-Galactose 1-phosphate (R01092, EC 2.7.1.6). Catalysed by galactokinase: TT_C0226.
Step 2: alpha-D-Galactose 1-phosphate <=> UDP-alpha-D-galactose. UDP-glucose + alpha-D-Galactose 1-phosphate <=> D-Glucose 1-phosphate + UDP-alpha-D-galactose (R00955, EC 2.7.7.12). Catalysed by UDPglucose--hexose-1-phosphate uridylyltransferase: TT_P0071.

Reaction sequence 37:
Step 1: L-Proline <=> (S)-1-Pyrroline-5-carboxylate. L-Proline + Quinone <=> (S)-1-Pyrroline-5-carboxylate + Hydroquinone (R01253, EC 1.5.5.2). Catalysed by proline dehydrogenase: TT_C1214.
Step 2: (S)-1-Pyrroline-5-carboxylate <=> L-Glutamate 5-semialdehyde. L-Glutamate 5-semialdehyde <=> (S)-1-Pyrroline-5-carboxylate + H2O (R03314). Non-enzymatic.
Step 3: L-Glutamate 5-semialdehyde <=> L-Glutamate. L-Glutamate 5-semialdehyde + NADP+ + H2O <=> L-Glutamate + NADPH + H+ (R13148, EC 1.2.1.88). Catalysed by 1-pyrroline-5-carboxylate dehydrogenase: TT_C1213.

Reaction sequence 38:
Step 1: UDP-glucose <=> UDP-alpha-D-galactose (R00291, EC 5.1.3.2). Catalysed by UDP-glucose 4-epimerase: TT_C0222.
Step 2: UDP-alpha-D-galactose <=> UDP-alpha-D-galactofuranose (R00505, EC 5.4.99.9). Catalysed by UDP-galactopyranose mutase: TT_C0529.

Reaction sequence 39 (genes listed for only part of it):
Step 1: Palmitoyl-CoA <=> trans-Hexadec-2-enoyl-CoA. Palmitoyl-CoA + FAD <=> trans-Hexadec-2-enoyl-CoA + FADH2 (R01279, EC 1.3.8.7). Catalysed by acyl-CoA dehydrogenase: TT_C0779.
Step 2: trans-Hexadec-2-enoyl-CoA <=> (S)-3-Hydroxyhexadecanoyl-CoA. Reaction R04738. No gene is listed for this step.
Step 3: (S)-3-Hydroxyhexadecanoyl-CoA <=> 3-Oxopalmitoyl-CoA. (S)-3-Hydroxyhexadecanoyl-CoA + NAD+ <=> 3-Oxopalmitoyl-CoA + NADH + H+ (R04737, EC 1.1.1.35). Catalysed by 3-hydroxyacyl-CoA dehydrogenase: TT_C0534.
Step 4: 3-Oxopalmitoyl-CoA <=> Tetradecanoyl-CoA + Acetyl-CoA. Tetradecanoyl-CoA + Acetyl-CoA <=> CoA + 3-Oxopalmitoyl-CoA (R03991, EC 2.3.1.16). Catalysed by acetyl-CoA acyltransferase: TT_C0330, TT_C0535.
Step 5: Tetradecanoyl-CoA <=> trans-Tetradec-2-enoyl-CoA. Tetradecanoyl-CoA + FAD <=> trans-Tetradec-2-enoyl-CoA + FADH2 (R03990, EC 1.3.8.7). Catalysed by acyl-CoA dehydrogenase: TT_C0779.
Step 6: trans-Tetradec-2-enoyl-CoA <=> (S)-3-Hydroxytetradecanoyl-CoA. Reaction R04740. No gene is listed for this step.
Step 7: (S)-3-Hydroxytetradecanoyl-CoA <=> 3-Oxotetradecanoyl-CoA. (S)-3-Hydroxytetradecanoyl-CoA + NAD+ <=> 3-Oxotetradecanoyl-CoA + NADH (R04739, EC 1.1.1.35). Catalysed by 3-hydroxyacyl-CoA dehydrogenase: TT_C0534.
Step 8: 3-Oxotetradecanoyl-CoA <=> Lauroyl-CoA + Acetyl-CoA. Lauroyl-CoA + Acetyl-CoA <=> CoA + 3-Oxotetradecanoyl-CoA (R03858, EC 2.3.1.16). Catalysed by acetyl-CoA acyltransferase: TT_C0330, TT_C0535.
Step 9: Lauroyl-CoA <=> 2-trans-Dodecenoyl-CoA. Lauroyl-CoA + FAD <=> 2-trans-Dodecenoyl-CoA + FADH2 (R03857, EC 1.3.8.7). Catalysed by acyl-CoA dehydrogenase: TT_C0779.
Step 10: 2-trans-Dodecenoyl-CoA <=> (S)-3-Hydroxydodecanoyl-CoA. Reaction R04170. No gene is listed for this step.
Step 11: (S)-3-Hydroxydodecanoyl-CoA <=> 3-Oxododecanoyl-CoA. (S)-3-Hydroxydodecanoyl-CoA + NAD+ <=> 3-Oxododecanoyl-CoA + NADH + H+ (R04741, EC 1.1.1.35). Catalysed by 3-hydroxyacyl-CoA dehydrogenase: TT_C0534.
Step 12: 3-Oxododecanoyl-CoA <=> Decanoyl-CoA + Acetyl-CoA. Decanoyl-CoA + Acetyl-CoA <=> CoA + 3-Oxododecanoyl-CoA (R04742, EC 2.3.1.16). Catalysed by acetyl-CoA acyltransferase: TT_C0330, TT_C0535.
Step 13: Decanoyl-CoA <=> trans-Dec-2-enoyl-CoA. Decanoyl-CoA + FAD <=> trans-Dec-2-enoyl-CoA + FADH2 (R04754, EC 1.3.8.7). Catalysed by acyl-CoA dehydrogenase: TT_C0779.
Step 14: trans-Dec-2-enoyl-CoA <=> (S)-Hydroxydecanoyl-CoA. Reaction R04744. No gene is listed for this step.
Step 15: (S)-Hydroxydecanoyl-CoA <=> 3-Oxodecanoyl-CoA. (S)-Hydroxydecanoyl-CoA + NAD+ <=> 3-Oxodecanoyl-CoA + NADH + H+ (R04743, EC 1.1.1.35). Catalysed by 3-hydroxyacyl-CoA dehydrogenase: TT_C0534.
Step 16: 3-Oxodecanoyl-CoA <=> Octanoyl-CoA + Acetyl-CoA. Octanoyl-CoA + Acetyl-CoA <=> CoA + 3-Oxodecanoyl-CoA (R03778, EC 2.3.1.16). Catalysed by acetyl-CoA acyltransferase: TT_C0330, TT_C0535.
Step 17: Octanoyl-CoA <=> trans-Oct-2-enoyl-CoA. Octanoyl-CoA + FAD <=> trans-Oct-2-enoyl-CoA + FADH2 (R03777, EC 1.3.8.7). Catalysed by acyl-CoA dehydrogenase: TT_C0779.
Step 18: trans-Oct-2-enoyl-CoA <=> (S)-3-Hydroxyoctanoyl-CoA. Reaction R04746. No gene is listed for this step.
Step 19: (S)-3-Hydroxyoctanoyl-CoA <=> 3-Oxooctanoyl-CoA. (S)-3-Hydroxyoctanoyl-CoA + NAD+ <=> 3-Oxooctanoyl-CoA + NADH + H+ (R04745, EC 1.1.1.35). Catalysed by 3-hydroxyacyl-CoA dehydrogenase: TT_C0534.
Step 20: 3-Oxooctanoyl-CoA <=> Hexanoyl-CoA + Acetyl-CoA. Hexanoyl-CoA + Acetyl-CoA <=> CoA + 3-Oxooctanoyl-CoA (R04747, EC 2.3.1.16). Catalysed by acetyl-CoA acyltransferase: TT_C0330, TT_C0535.
Step 21: Hexanoyl-CoA <=> trans-Hex-2-enoyl-CoA. Hexanoyl-CoA + FAD <=> trans-Hex-2-enoyl-CoA + FADH2 (R04751, EC 1.3.8.1, 1.3.8.7). Catalysed by butyryl-CoA dehydrogenase: TT_C0238; acyl-CoA dehydrogenase: TT_C0779.
Step 22: trans-Hex-2-enoyl-CoA <=> (S)-Hydroxyhexanoyl-CoA. Reaction R04749. No gene is listed for this step.
Step 23: (S)-Hydroxyhexanoyl-CoA <=> 3-Oxohexanoyl-CoA. (S)-Hydroxyhexanoyl-CoA + NAD+ <=> 3-Oxohexanoyl-CoA + NADH + H+ (R04748, EC 1.1.1.35). Catalysed by 3-hydroxyacyl-CoA dehydrogenase: TT_C0534.
Step 24: 3-Oxohexanoyl-CoA <=> Butanoyl-CoA + Acetyl-CoA. Acetyl-CoA + Butanoyl-CoA <=> CoA + 3-Oxohexanoyl-CoA (R01177, EC 2.3.1.16, 2.3.1.9). Catalysed by acetyl-CoA C-acetyltransferase: TT_C0191, TT_C0330; acetyl-CoA acyltransferase: TT_C0330, TT_C0535.

This pathway is Metabolic pathways - Thermus thermophilus HB27.
KEGG pathway tth01100
